One subsystem of Model Exported from COBRA Toolbox (pauljensen/tigerpy), a genome-scale metabolic model of an organism or community that the file does not name: 42 reactions and 41 genes.
The model file names no subsystems; reactions are grouped by the subsystem or pathway that their identifiers have in BiGG, VMH, KEGG or MetaCyc, so a group may be only a fragment of its pathway.

- H+ + ATP + AMP -> 2 ADP in the cytosol. ATP:AMP phosphotransferase (EC 2.7.4.3), encoded by SMU_2005.
- H2O [cytosol] + 2 H+ [cytosol] + ATP [cytosol] -> Phosphate [cytosol] + ADP [cytosol] + 3 H+ [extracellular space]. ATP phosphohydrolase (protein-secreting) (EC 7.1.2.2), encoded by SMU_1527 and SMU_1528 and SMU_1529 and SMU_1530 and SMU_1531 and SMU_1532 and SMU_1533 and SMU_1534.
- H2O + PRPP + L-Glutamine -> PPi + H+ + L-Glutamate + 5-Phosphoribosylamine in the cytosol. 5-Phosphoribosylamine:pyrophosphate phosphoribosyltransferase (EC 2.4.2.14), encoded by SMU_32.
- ATP + Glycine + 5-Phosphoribosylamine -> Phosphate + H+ + ADP + Glycinamide ribonucleotide in the cytosol. 5-Phospho-D-ribosylamine:glycine ligase (ADP-forming) (EC 6.3.4.13), encoded by SMU_48.
- 10-Formyltetrahydrofolate + Glycinamide ribonucleotide -> H+ + Tetrahydrofolate + N-Formyl-GAR in the cytosol. 10-Formyltetrahydrofolate:5-phosphoribosylglycinamide (EC 2.1.2.2), encoded by SMU_35.
- H2O + ATP + L-Glutamine + N-Formyl-GAR -> Phosphate + H+ + ADP + L-Glutamate + 5-Phosphoribosylformylglycinamidine in the cytosol. 5-Phosphoribosylformylglycinamide:L-glutamine amido-ligase (EC 6.3.5.3), encoded by SMU_30.
- ATP + 5-Phosphoribosylformylglycinamidine -> Phosphate + H+ + ADP + Aminoimidazole ribotide in the cytosol. 2-(Formamido)-N1-(5-phosphoribosyl)acetamidine cyclo-ligase (EC 6.3.3.1), encoded by SMU_34.
- ATP + H2CO3 + Aminoimidazole ribotide -> Phosphate + H+ + ADP + 5-phosphoribosyl-5-carboxyaminoimidazole in the cytosol. 5-amino-1-(5-phospho-D-ribosyl)imidazole:carbon-dioxide ligase (EC 6.3.4.18), encoded by SMU_51.
- 5-phosphoribosyl-5-carboxyaminoimidazole -> 5-Phosphoribosyl-4-carboxy-5-aminoimidazole in the cytosol. 5-carboxyamino-1-(5-phospho-D-ribosyl)imidazole carboxymutase (EC 5.4.99.18), encoded by SMU_50.
- ATP + L-Aspartate + 5-Phosphoribosyl-4-carboxy-5-aminoimidazole -> Phosphate + H+ + ADP + 5'-Phosphoribosyl-4-(N-succinocarboxamide)-5-aminoimidazole in the cytosol. 1-(5-Phosphoribosyl)-5-amino-4-carboxyimidazole:L-aspartate ligase (EC 6.3.2.6), encoded by SMU_29.
- 5'-Phosphoribosyl-4-(N-succinocarboxamide)-5-aminoimidazole <-> H+ + Fumarate + 5-Aminoimidazole-4-carboxamide ribotide in the cytosol. 1-(5-Phosphoribosyl)-5-amino-4-(N-succinocarboxamide)-imidazole (EC 4.3.2.2), encoded by SMU_59.
- Adenylosuccinate <-> AMP + Fumarate in the cytosol. N6-(1,2-Dicarboxyethyl)AMP AMP-lyase (EC 4.3.2.2), encoded by SMU_59.
- 10-Formyltetrahydrofolate + 5-Aminoimidazole-4-carboxamide ribotide -> Tetrahydrofolate + 5-Formamido-1-(5-phosphoribosyl)imidazole-4-carboxamide in the cytosol. 10-Formyltetrahydrofolate:5-phosphoribosyl-5-amino-4- (EC 2.1.2.3), encoded by SMU_37.
- 5-Formamido-1-(5-phosphoribosyl)imidazole-4-carboxamide <-> H2O + IMP in the cytosol. IMP 1,2-hydrolase (decyclizing) (EC 3.5.4.10), encoded by SMU_37.
- H2O + NAD + IMP <-> H+ + NADH + XMP in the cytosol. IMP:NAD+ oxidoreductase (EC 1.1.1.205), encoded by SMU_2157.
- H2O + ATP + L-Glutamine + XMP -> PPi + 3 H+ + AMP + L-Glutamate + GMP in the cytosol. Xanthosine-5-phosphate:L-glutamine amido-ligase (AMP-forming) (EC 6.3.5.2), encoded by SMU_1066 or SMU_1228c.
- H+ + ATP + GMP -> ADP + GDP in the cytosol. ATP:(d)GMP phosphotransferase (EC 2.7.4.8), encoded by SMU_478.
- H2O + GMP -> Phosphate + Guanosine in the cytosol. guanosine 5'-monophosphate phosphohydrolase (EC 3.1.3.5), encoded by SMU_1213c.
- Phosphate + Guanosine <-> Ribose 1-phosphate + Guanine in the cytosol. guanosine:orthophosphate ribosyltransferase (EC 2.4.2.1), encoded by SMU_1227 or SMU_1229 or SMU_2126c.
- PRPP + Guanine -> PPi + H+ + GMP in the cytosol. GMP:pyrophosphate phosphoribosyltransferase (EC 2.4.2.8), encoded by SMU_14.
- Phosphate + Deoxyguanosine <-> Guanine + deoxyribose-1-phosphate in the cytosol. Deoxyguanosine:orthophosphate ribosyltransferase (EC 2.4.2.1), encoded by SMU_1227 or SMU_1229 or SMU_2126c.
- Phosphate + Deoxyadenosine <-> Adenine + deoxyribose-1-phosphate in the cytosol. Deoxyadenosine:orthophosphate ribosyltransferase (EC 2.4.2.1), encoded by SMU_1227 or SMU_1229 or SMU_2126c.
- PRPP + Adenine -> PPi + H+ + AMP in the cytosol. AMP:pyrophosphate phosphoribosyltransferase (EC 2.4.2.7), encoded by SMU_1467.
- Adenine + Ribose 1-phosphate <-> Phosphate + Adenosine in the cytosol. Adenosine:orthophosphate ribosyltransferase (EC 2.4.2.1), encoded by SMU_1227 or SMU_1229 or SMU_2126c.
- H2O + H+ + Adenosine -> Ammonium + Inosine in the cytosol. Adenosine aminohydrolase (EC 3.5.4.4), encoded by SMU_1295.
- Phosphate + Inosine <-> Ribose 1-phosphate + Hypoxanthine in the cytosol. inosine:orthophosphate ribosyltransferase (EC 2.4.2.1), encoded by SMU_1227 or SMU_1229 or SMU_2126c.
- PRPP + Hypoxanthine -> PPi + H+ + IMP in the cytosol. IMP:pyrophosphate phosphoribosyltransferase (EC 2.4.2.8), encoded by SMU_14.
- L-Aspartate + GTP + IMP -> Phosphate + 2 H+ + GDP + Adenylosuccinate in the cytosol. IMP:L-aspartate ligase (GDP-forming) (EC 6.3.4.4), encoded by SMU_268.
- H2O + IMP -> Phosphate + Inosine in the cytosol. inosine 5'-monophosphate phosphohydrolase (EC 3.1.3.5), encoded by SMU_1213c.
- Phosphate + Deoxyinosine <-> Hypoxanthine + deoxyribose-1-phosphate in the cytosol. Deoxyinosine:orthophosphate ribosyltransferase (EC 2.4.2.1), encoded by SMU_1227 or SMU_1229 or SMU_2126c.
- H2O + H+ + Deoxyadenosine -> Ammonium + Deoxyinosine in the cytosol. Deoxyadenosine aminohydrolase (EC 3.5.4.4), encoded by SMU_1295.
- H2O + XTP -> PPi + 2 H+ + XMP in the cytosol. XTP pyrophosphohydrolase (EC 3.6.1.66), encoded by SMU_1717c.
- ADP + Reduced thioredoxin -> H2O + dADP + Oxidized thioredoxin in the cytosol. Ribonucleotide reductase: ADP (EC 1.17.4.1), encoded by SMU_667 and SMU_668c.
- H+ + Phosphoenolpyruvate + dADP -> Pyruvate + dATP in the cytosol. dATP:pyruvate O2-phosphotransferase (EC 2.7.1.40), encoded by SMU_1190.
- GDP + Reduced thioredoxin -> H2O + dGDP + Oxidized thioredoxin in the cytosol. Ribonucleotide reductase: GDP (EC 1.17.4.1), encoded by SMU_667 and SMU_668c.
- H+ + Phosphoenolpyruvate + dGDP -> Pyruvate + dGTP in the cytosol. dATP:pyruvate O2-phosphotransferase (EC 2.7.1.40), encoded by SMU_1190.
- H+ + Phosphoenolpyruvate + GDP -> Pyruvate + GTP in the cytosol. GTP:pyruvate O2-phosphotransferase (EC 2.7.1.40), encoded by SMU_1190.
- H2O + AMP -> Phosphate + Adenosine in the cytosol. adenosine 5'-monophosphate phosphohydrolase (EC 3.1.3.5), encoded by SMU_1213c.
- 2 H+ + ADP + Carbamoylphosphate -> ATP + Ammonium + CO2 in the cytosol. ATP:carbamate phosphotransferase (EC 2.7.2.2), encoded by SMU_265.
- ATP + Sulfate <-> PPi + Adenylyl sulfate (APS) in the cytosol. ATP:sulfate adenylyltransferase (EC 2.7.7.4), encoded by SMU_Gap6.
- ATP + Adenylyl sulfate (APS) -> H+ + ADP + 3-phosphoadenylyl sulfate in the cytosol. ATP:adenylylsulfate 3'-phosphotransferase (EC 2.7.1.25), encoded by SMU_Gap7.
- ATP + GTP -> 2 H+ + AMP + Guanosine 3'-diphosphate 5'-triphosphate in the cytosol. ATP:GTP 3'-diphosphotransferase (EC 2.7.6.5), encoded by SMU_1046c or SMU_2044 or SMU_926.

Subsystem: Purine metabolism